Heme degradation in Homo sapiens
Subsystem of blankName (saracardoso/Metabolic_Models), a genome-scale metabolic model of Homo sapiens. It holds 3 reactions and 3 genes.

1. Heme Oxygenase 1 (MAR01450), EC 1.14.99.3
   5 H+ + heme + 3 NADPH + 3 O2 → biliverdin + CO + Fe2+ + 3 H2O + 3 NADP+  (cytosol)
   Genes: HMOX1 or HMOX2
   Evidence: PMID 16356137
   MetaNetX MNXR100681

2. Bilirubin Di-Glucuronide Production (MAR07813)
   bilirubin-monoglucuronoside + UDP-glucuronate → bilirubin-bisglucuronoside + UDP  (endoplasmic reticulum)
   Genes: UGT1A8
   Evidence: PMID 6806320, 19880533 Closed in the default model.

3. UDP-Glucuronosyltransferase 1-10 Precursor, Cytosol (MAR11321)
   bilirubin + UDP-glucuronate → bilirubin-monoglucuronoside + UDP  (cytosol)
   Evidence: PMID 21749716 Closed in the default model.

Genes: HMOX1, HMOX2, UGT1A8